One subsystem of AGORA2 Escherichia coli O104 H4 str C227 11, a genome-scale metabolic model of Escherichia coli O104 H4 str C227 11, version 2.01: 4 reactions and 2 genes.

reaction | equation | compartment | EC | gene rule | PMID
Coniferyl aldehyde:NADP oxidoreductase | Coniferaldehyde + Water + Nicotinamide adenine dinucleotide phosphate ⇌ Ferulate + 2 proton + Nicotinamide adenine dinucleotide phosphate - reduced | cytosol | - | WP_000173200.1 or C22711_RS09750 | -
Coniferyl aldehyde:NAD oxidoreductase | Coniferaldehyde + Water + Nicotinamide adenine dinucleotide ⇌ Ferulate + 2 proton + Nicotinamide adenine dinucleotide - reduced | cytosol | - | C22711_RS09750 or WP_000173200.1 | -
sinapoyl aldehyde:NADP oxidoreductase | Water + Nicotinamide adenine dinucleotide phosphate + Sinapaldehyde ⇌ 2 proton + Nicotinamide adenine dinucleotide phosphate - reduced + Sinapate | cytosol | - | C22711_RS09750 or WP_000173200.1 | -
sinapoyl aldehyde:NAD oxidoreductase | Water + Nicotinamide adenine dinucleotide + Sinapaldehyde ⇌ 2 proton + Nicotinamide adenine dinucleotide - reduced + Sinapate | cytosol | - | WP_000173200.1 or C22711_RS09750 | -

Subsystem: Phenylpropanoid biosynthesis